Valine, leucine and isoleucine degradation - Methanosarcina mazei Go1
KEGG pathway mma00280
Organism: Methanosarcina mazei Go1 (Prokaryotes > Archaea > Methanobacteriota > Methanosarcina)
Projected from a reference pathway through KEGG orthologs, so not all of it need apply to this organism.
Class: Metabolism > Amino acid metabolism

[Reactions]
  L-Leucine <=> 4-Methyl-2-oxopentanoate. L-Leucine + 2-Oxoglutarate <=> 4-Methyl-2-oxopentanoate + L-Glutamate (R01090, EC 2.6.1.42). Catalysed by branched-chain amino acid aminotransferase: MM_1045.
  4-Methyl-2-oxopentanoate => 3-Methylbutanoyl-CoA. 4-Methyl-2-oxopentanoate + CoA + 2 Oxidized ferredoxin <=> 3-Methylbutanoyl-CoA + CO2 + 2 Reduced ferredoxin + H+ (R08566, EC 1.2.7.7). Catalysed by 2-oxoisovalerate ferredoxin oxidoreductase alpha subunit: vorB (MM_3182); 2-oxoisovalerate ferredoxin oxidoreductase beta subunit: vorA (MM_3183); 2-oxoisovalerate ferredoxin oxidoreductase delta subunit: vorC (MM_3181).
  Acetyl-CoA <=> Acetoacetyl-CoA. 2 Acetyl-CoA <=> CoA + Acetoacetyl-CoA (R00238, EC 2.3.1.9). Catalysed by acetyl-CoA C-acetyltransferase: MM_0870.
  Acetyl-CoA + Acetoacetyl-CoA => (S)-3-Hydroxy-3-methylglutaryl-CoA. (S)-3-Hydroxy-3-methylglutaryl-CoA + CoA <=> Acetyl-CoA + H2O + Acetoacetyl-CoA (R01978, EC 2.3.3.10). Catalysed by hydroxymethylglutaryl-CoA synthase: MM_0871.
  L-Valine <=> 3-Methyl-2-oxobutanoic acid. L-Valine + 2-Oxoglutarate <=> 3-Methyl-2-oxobutanoic acid + L-Glutamate (R01214, EC 2.6.1.42). Catalysed by branched-chain amino acid aminotransferase: MM_1045.
  3-Methyl-2-oxobutanoic acid => 2-Methylpropanoyl-CoA. 3-Methyl-2-oxobutanoic acid + CoA + 2 Oxidized ferredoxin <=> 2-Methylpropanoyl-CoA + CO2 + 2 Reduced ferredoxin + H+ (R07160, EC 1.2.7.7). Catalysed by 2-oxoisovalerate ferredoxin oxidoreductase alpha subunit: vorB; 2-oxoisovalerate ferredoxin oxidoreductase beta subunit: vorA; 2-oxoisovalerate ferredoxin oxidoreductase delta subunit: vorC.
  (S)-3-Methyl-2-oxopentanoic acid => (S)-2-Methylbutanoyl-CoA. (S)-3-Methyl-2-oxopentanoic acid + CoA + 2 Oxidized ferredoxin <=> (S)-2-Methylbutanoyl-CoA + CO2 + 2 Reduced ferredoxin + H+ (R08567, EC 1.2.7.7). Catalysed by 2-oxoisovalerate ferredoxin oxidoreductase alpha subunit: vorB; 2-oxoisovalerate ferredoxin oxidoreductase beta subunit: vorA; 2-oxoisovalerate ferredoxin oxidoreductase delta subunit: vorC.
  L-Isoleucine <=> (S)-3-Methyl-2-oxopentanoic acid. L-Isoleucine + 2-Oxoglutarate <=> (S)-3-Methyl-2-oxopentanoic acid + L-Glutamate (R02199, EC 2.6.1.42). Catalysed by branched-chain amino acid aminotransferase: MM_1045.
